Organism: Saccharomyces cerevisiae S288C
Source: YMDB

Proteins
Probable 1-acyl-sn-glycerol-3-phosphate acyltransferase (SLC1, YDL052C, P33333); Glycerol-3-phosphate O-acyltransferase 1 (GPT1, YBL011W, P32784); Glycerol-3-phosphate O-acyltransferase 2 (GPT2, YKR067W, P36148); Lysophospholipid acyltransferase (ALE1, YOR175C, Q08548); CDP-diacylglycerol--glycerol-3-phosphate 3-phosphatidyltransferase (PGS1, YCL004W, P25578); Phosphatidate cytidylyltransferase (CDS1, YBR029C, P38221); Cardiolipin synthase (CRD1, YDL142C, Q07560); Lipase 5 (TGL5, YOR081C, Q12043); Lipase 4 (TGL4, YKR089C, P36165); Phosphatidylglycerophosphatase GEP4, mitochondrial (GEP4, YHR100C, P38812); Taz1p (N1NWI7); Cld1p (N1P9W4); Mitochondrial distribution and morphology protein 35 (MDM35, YKL053C-A, O60200); Mitochondrial distribution and morphology protein 10 (MDM10, YAL010C, P18409); Maintenance of mitochondrial morphology protein 1 (MMM1, YLL006W, P41800); Mitochondrial distribution and morphology protein 34 (MDM34, YGL219C, P53083); Phosphatidate cytidylyltransferase, mitochondrial (TAM41, YGR046W, P53230); Protein UPS1, mitochondrial (UPS1, YLR193C, Q05776); Lysophosphatidic acid:oleoyl-CoA acyltransferase 1 (LOA1, YPR139C, Q06508); Mitochondrial distribution and morphology protein 12 (MDM12, YOL009C, Q92328)

Metabolites
Coenzyme A; Glycerol 3-phosphate; Pyrophosphate; LPA(16:0/0:0); Cytidine triphosphate; Palmityl-CoA; Dihydroxyacetone phosphate; Cytidine monophosphate; NADPH; NADP; hexadec-2-enoyl-CoA; palmitoyl-CoA; hydron; water; phosphate; PA(16:0/16:1(9Z)); CL(10:0/14:1(11Z)/20:1(13Z)/20:1(11Z)); 1-MLCL(0:0/16:0/16:0/16:0); 2-MLCL(16:0/16:0/16:0/0:0); CDP-DG(10:0/14:1(11Z)); CDP-DG(20:1(13Z)/20:1(11Z)); PA(10:0/14:1(11Z)); PGP(16:0/16:0); PG(16:0/16:0); Glycerone phosphate

Reactions of these enzymes among the pathway's metabolites
1. PA(10:0/14:1(11Z)) + Hydrogen Ion + Cytidine triphosphate => Pyrophosphate + CDP-DG(10:0/14:1(11Z)); enzyme: Phosphatidate cytidylyltransferase (CDS1), Phosphatidate cytidylyltransferase, mitochondrial (TAM41)
2. CDP-DG(10:0/14:1(11Z)) + Glycerol 3-phosphate => PGP(16:0/16:0) + Hydrogen Ion + Cytidine monophosphate; enzyme: CDP-diacylglycerol--glycerol-3-phosphate 3-phosphatidyltransferase (PGS1)
3. PGP(16:0/16:0) + water => phosphate + PG(16:0/16:0); enzyme: Phosphatidylglycerophosphatase GEP4, mitochondrial (GEP4)
4. PG(16:0/16:0) + CDP-DG(20:1(13Z)/20:1(11Z)) => Cytidine monophosphate + Hydrogen Ion + CL(10:0/14:1(11Z)/20:1(13Z)/20:1(11Z)); enzyme: Cardiolipin synthase (CRD1)
5. CL(10:0/14:1(11Z)/20:1(13Z)/20:1(11Z)) => 1-MLCL(0:0/16:0/16:0/16:0); enzyme: Cld1p (N1P9W4)
6. 2-MLCL(16:0/16:0/16:0/0:0) => CL(10:0/14:1(11Z)/20:1(13Z)/20:1(11Z)); enzyme: Taz1p (N1NWI7)

Pathway: Cardiolipin Biosynthesis CL(10:0/14:1(11Z)/20:1(13Z)/20:1(11Z)) (PW004456)